1236608.7 (emmamglass/PATHGENN): fatty acid beta-oxidation II (peroxisome)
Organism: Moraxella catarrhalis BBH18
3 reactions and 4 genes.
The model file names no subsystems; reactions are grouped by the subsystem or pathway that their identifiers have in BiGG, VMH, KEGG or MetaCyc, so a group may be only a fragment of its pathway.
Gene identifiers with a prefix, such as fnu:FN1424, appear to be sequence matches in KEGG and can belong to other species.

1. Acyl-Coa Oxidase, EC 1.3.3.6
   Hexanoyl-CoA + O2 => H2O2 + (2E)-Hexenoyl-CoA  (cytosol)
   Genes: fnu:FN1424 or bme:BMEII0495 or rpc:RPC_0737 or hdn:Hden_1982

2. Acyl-Coa Oxidase, EC 1.3.3.6
   Myristoyl-CoA + O2 => H2O2 + (2E)-Tetradecenoyl-CoA  (cytosol)
   Genes: bme:BMEII0495 or rpc:RPC_0737 or hdn:Hden_1982

3. Acyl-Coa Oxidase, EC 1.3.3.6
   O2 + Palmitoyl-CoA => H2O2 + (2E)-Hexadecenoyl-CoA  (cytosol)
   Genes: bme:BMEII0495 or rpc:RPC_0737 or hdn:Hden_1982

Genes: fnu:FN1424, bme:BMEII0495, rpc:RPC_0737, hdn:Hden_1982